# Metabolic pathways - Mariniflexile rhizosphaerae (part 1 of 7)
KEGG pathway marf01100
Organism: Mariniflexile rhizosphaerae (Prokaryotes > Bacteria > Bacteroidota > Mariniflexile)
Genes are placed on KEGG's reference pathway by orthology. The organism may not use every step.
Class: Pathway map

[Fatty acid biosynthesis, elongation (module M00083, complete in this genome)]
Step 1: Acetyl-[acyl-carrier protein] + Malonyl-[acyl-carrier protein] <=> Acetoacetyl-[acp]. Acetyl-[acyl-carrier protein] + Malonyl-[acyl-carrier protein] <=> Acetoacetyl-[acp] + CO2 + Acyl-carrier protein (R04355, EC 2.3.1.179). Catalysed by 3-oxoacyl-[acyl-carrier-protein] synthase II: CJ739_1650.
Step 2: Acetoacetyl-[acp] <=> (3R)-3-Hydroxybutanoyl-[acyl-carrier protein]. (3R)-3-Hydroxybutanoyl-[acyl-carrier protein] + NADP+ <=> Acetoacetyl-[acp] + NADPH + H+ (R04533, EC 1.1.1.100). Catalysed by 3-oxoacyl-[acyl-carrier protein] reductase: CJ739_3049, CJ739_3457, CJ739_786, CJ739_851.
Step 3: (3R)-3-Hydroxybutanoyl-[acyl-carrier protein] <=> But-2-enoyl-[acyl-carrier protein]. (3R)-3-Hydroxybutanoyl-[acyl-carrier protein] <=> But-2-enoyl-[acyl-carrier protein] + H2O (R04428, EC 4.2.1.59). Catalysed by UDP-3-O-[3-hydroxymyristoyl] N-acetylglucosamine deacetylase / 3-hydroxyacyl-[acyl-carrier-protein] dehydratase: CJ739_3462.
Step 4: But-2-enoyl-[acyl-carrier protein] <=> Butyryl-[acp]. Butyryl-[acp] + NAD+ <=> But-2-enoyl-[acyl-carrier protein] + NADH + H+ (R04429, EC 1.3.1.9). Catalysed by enoyl-[acyl-carrier protein] reductase I: CJ739_4051; enoyl-[acyl-carrier protein] reductase II: CJ739_3978. Alternatively: Butyryl-[acp] + NADP+ <=> But-2-enoyl-[acyl-carrier protein] + NADPH + H+ (R04430, EC 1.3.1.10). Catalysed by enoyl-[acyl-carrier protein] reductase I: CJ739_4051.
Step 5: Butyryl-[acp] + Malonyl-[acyl-carrier protein] <=> 3-Oxohexanoyl-[acp]. Butyryl-[acp] + Malonyl-[acyl-carrier protein] <=> 3-Oxohexanoyl-[acp] + CO2 + Acyl-carrier protein (R04952, EC 2.3.1.179). Catalysed by 3-oxoacyl-[acyl-carrier-protein] synthase II: CJ739_1650.
Step 6: 3-Oxohexanoyl-[acp] <=> (3R)-3-Hydroxyhexanoyl-[acyl-carrier protein]. (3R)-3-Hydroxyhexanoyl-[acyl-carrier protein] + NADP+ <=> 3-Oxohexanoyl-[acp] + NADPH + H+ (R04953, EC 1.1.1.100). Catalysed by 3-oxoacyl-[acyl-carrier protein] reductase: CJ739_3049, CJ739_3457, CJ739_786, CJ739_851.
Step 7: (3R)-3-Hydroxyhexanoyl-[acyl-carrier protein] <=> trans-Hex-2-enoyl-[acp]. (3R)-3-Hydroxyhexanoyl-[acyl-carrier protein] <=> trans-Hex-2-enoyl-[acp] + H2O (R04954, EC 4.2.1.59). Catalysed by UDP-3-O-[3-hydroxymyristoyl] N-acetylglucosamine deacetylase / 3-hydroxyacyl-[acyl-carrier-protein] dehydratase: CJ739_3462.
Step 8: trans-Hex-2-enoyl-[acp] <=> Hexanoyl-[acp]. Hexanoyl-[acp] + NAD+ <=> trans-Hex-2-enoyl-[acp] + NADH + H+ (R04955, EC 1.3.1.9). Catalysed by enoyl-[acyl-carrier protein] reductase I: CJ739_4051; enoyl-[acyl-carrier protein] reductase II: CJ739_3978. Alternatively: Hexanoyl-[acp] + NADP+ <=> trans-Hex-2-enoyl-[acp] + NADPH + H+ (R04956, EC 1.3.1.10). Catalysed by enoyl-[acyl-carrier protein] reductase I: CJ739_4051.
Step 9: Hexanoyl-[acp] + Malonyl-[acyl-carrier protein] <=> 3-Oxooctanoyl-[acp]. Hexanoyl-[acp] + Malonyl-[acyl-carrier protein] <=> 3-Oxooctanoyl-[acp] + CO2 + Acyl-carrier protein (R04957, EC 2.3.1.179). Catalysed by 3-oxoacyl-[acyl-carrier-protein] synthase II: CJ739_1650.
Step 10: 3-Oxooctanoyl-[acp] <=> (3R)-3-Hydroxyoctanoyl-[acyl-carrier protein]. (3R)-3-Hydroxyoctanoyl-[acyl-carrier protein] + NADP+ <=> 3-Oxooctanoyl-[acp] + NADPH + H+ (R04536, EC 1.1.1.100). Catalysed by 3-oxoacyl-[acyl-carrier protein] reductase: CJ739_3049, CJ739_3457, CJ739_786, CJ739_851.
Step 11: (3R)-3-Hydroxyoctanoyl-[acyl-carrier protein] <=> trans-Oct-2-enoyl-[acp]. (3R)-3-Hydroxyoctanoyl-[acyl-carrier protein] <=> trans-Oct-2-enoyl-[acp] + H2O (R04537, EC 4.2.1.59). Catalysed by UDP-3-O-[3-hydroxymyristoyl] N-acetylglucosamine deacetylase / 3-hydroxyacyl-[acyl-carrier-protein] dehydratase: CJ739_3462.
Step 12: trans-Oct-2-enoyl-[acp] <=> Octanoyl-[acp]. Octanoyl-[acp] + NAD+ <=> trans-Oct-2-enoyl-[acp] + NADH + H+ (R04958, EC 1.3.1.9). Catalysed by enoyl-[acyl-carrier protein] reductase I: CJ739_4051; enoyl-[acyl-carrier protein] reductase II: CJ739_3978. Alternatively: Octanoyl-[acp] + NADP+ <=> trans-Oct-2-enoyl-[acp] + NADPH + H+ (R04959, EC 1.3.1.10). Catalysed by enoyl-[acyl-carrier protein] reductase I: CJ739_4051.
Step 13: Octanoyl-[acp] + Malonyl-[acyl-carrier protein] <=> 3-Oxodecanoyl-[acp]. Octanoyl-[acp] + Malonyl-[acyl-carrier protein] <=> 3-Oxodecanoyl-[acp] + CO2 + Acyl-carrier protein (R04960, EC 2.3.1.179). Catalysed by 3-oxoacyl-[acyl-carrier-protein] synthase II: CJ739_1650.
Step 14: 3-Oxodecanoyl-[acp] <=> (3R)-3-Hydroxydecanoyl-[acyl-carrier protein]. (3R)-3-Hydroxydecanoyl-[acyl-carrier protein] + NADP+ <=> 3-Oxodecanoyl-[acp] + NADPH (R04534, EC 1.1.1.100). Catalysed by 3-oxoacyl-[acyl-carrier protein] reductase: CJ739_3049, CJ739_3457, CJ739_786, CJ739_851.
Step 15: (3R)-3-Hydroxydecanoyl-[acyl-carrier protein] <=> trans-Dec-2-enoyl-[acp]. (3R)-3-Hydroxydecanoyl-[acyl-carrier protein] <=> trans-Dec-2-enoyl-[acp] + H2O (R04535, EC 4.2.1.59). Catalysed by UDP-3-O-[3-hydroxymyristoyl] N-acetylglucosamine deacetylase / 3-hydroxyacyl-[acyl-carrier-protein] dehydratase: CJ739_3462.
Step 16: trans-Dec-2-enoyl-[acp] <=> Decanoyl-[acp]. Decanoyl-[acp] + NAD+ <=> trans-Dec-2-enoyl-[acp] + NADH + H+ (R04961, EC 1.3.1.9). Catalysed by enoyl-[acyl-carrier protein] reductase I: CJ739_4051; enoyl-[acyl-carrier protein] reductase II: CJ739_3978. Alternatively: Decanoyl-[acp] + NADP+ <=> trans-Dec-2-enoyl-[acp] + NADPH + H+ (R04962, EC 1.3.1.10). Catalysed by enoyl-[acyl-carrier protein] reductase I: CJ739_4051.
Step 17: Decanoyl-[acp] + Malonyl-[acyl-carrier protein] <=> 3-Oxododecanoyl-[acp]. Decanoyl-[acp] + Malonyl-[acyl-carrier protein] <=> 3-Oxododecanoyl-[acp] + CO2 + Acyl-carrier protein (R04963, EC 2.3.1.179). Catalysed by 3-oxoacyl-[acyl-carrier-protein] synthase II: CJ739_1650.
Step 18: 3-Oxododecanoyl-[acp] <=> (3R)-3-Hydroxydodecanoyl-[acyl-carrier protein]. (3R)-3-Hydroxydodecanoyl-[acyl-carrier protein] + NADP+ <=> 3-Oxododecanoyl-[acp] + NADPH + H+ (R04964, EC 1.1.1.100). Catalysed by 3-oxoacyl-[acyl-carrier protein] reductase: CJ739_3049, CJ739_3457, CJ739_786, CJ739_851.
Step 19: (3R)-3-Hydroxydodecanoyl-[acyl-carrier protein] <=> trans-Dodec-2-enoyl-[acp]. (3R)-3-Hydroxydodecanoyl-[acyl-carrier protein] <=> trans-Dodec-2-enoyl-[acp] + H2O (R04965, EC 4.2.1.59). Catalysed by UDP-3-O-[3-hydroxymyristoyl] N-acetylglucosamine deacetylase / 3-hydroxyacyl-[acyl-carrier-protein] dehydratase: CJ739_3462.
Step 20: trans-Dodec-2-enoyl-[acp] <=> Dodecanoyl-[acyl-carrier protein]. Dodecanoyl-[acyl-carrier protein] + NAD+ <=> trans-Dodec-2-enoyl-[acp] + NADH + H+ (R04724, EC 1.3.1.9). Catalysed by enoyl-[acyl-carrier protein] reductase I: CJ739_4051; enoyl-[acyl-carrier protein] reductase II: CJ739_3978. Alternatively: Dodecanoyl-[acyl-carrier protein] + NADP+ <=> trans-Dodec-2-enoyl-[acp] + NADPH + H+ (R04725, EC 1.3.1.10). Catalysed by enoyl-[acyl-carrier protein] reductase I: CJ739_4051.
Step 21: Dodecanoyl-[acyl-carrier protein] + Malonyl-[acyl-carrier protein] <=> 3-Oxotetradecanoyl-[acp]. Dodecanoyl-[acyl-carrier protein] + Malonyl-[acyl-carrier protein] <=> 3-Oxotetradecanoyl-[acp] + CO2 + Acyl-carrier protein (R04726, EC 2.3.1.179). Catalysed by 3-oxoacyl-[acyl-carrier-protein] synthase II: CJ739_1650.
Step 22: 3-Oxotetradecanoyl-[acp] <=> (3R)-3-Hydroxytetradecanoyl-[acyl-carrier protein]. (3R)-3-Hydroxytetradecanoyl-[acyl-carrier protein] + NADP+ <=> 3-Oxotetradecanoyl-[acp] + NADPH + H+ (R04566, EC 1.1.1.100). Catalysed by 3-oxoacyl-[acyl-carrier protein] reductase: CJ739_3049, CJ739_3457, CJ739_786, CJ739_851.
Step 23: (3R)-3-Hydroxytetradecanoyl-[acyl-carrier protein] <=> trans-Tetradec-2-enoyl-[acp]. (3R)-3-Hydroxytetradecanoyl-[acyl-carrier protein] <=> trans-Tetradec-2-enoyl-[acp] + H2O (R04568, EC 4.2.1.59). Catalysed by UDP-3-O-[3-hydroxymyristoyl] N-acetylglucosamine deacetylase / 3-hydroxyacyl-[acyl-carrier-protein] dehydratase: CJ739_3462.
Step 24: trans-Tetradec-2-enoyl-[acp] <=> Tetradecanoyl-[acp]. Tetradecanoyl-[acp] + NAD+ <=> trans-Tetradec-2-enoyl-[acp] + NADH + H+ (R04966, EC 1.3.1.9). Catalysed by enoyl-[acyl-carrier protein] reductase I: CJ739_4051; enoyl-[acyl-carrier protein] reductase II: CJ739_3978. Alternatively: Tetradecanoyl-[acp] + NADP+ <=> trans-Tetradec-2-enoyl-[acp] + NADPH + H+ (R04967, EC 1.3.1.10). Catalysed by enoyl-[acyl-carrier protein] reductase I: CJ739_4051.
Step 25: Tetradecanoyl-[acp] + Malonyl-[acyl-carrier protein] <=> 3-Oxohexadecanoyl-[acp]. Tetradecanoyl-[acp] + Malonyl-[acyl-carrier protein] <=> 3-Oxohexadecanoyl-[acp] + CO2 + Acyl-carrier protein (R04968, EC 2.3.1.179). Catalysed by 3-oxoacyl-[acyl-carrier-protein] synthase II: CJ739_1650.
Step 26: 3-Oxohexadecanoyl-[acp] <=> (3R)-3-Hydroxypalmitoyl-[acyl-carrier protein]. (3R)-3-Hydroxypalmitoyl-[acyl-carrier protein] + NADP+ <=> 3-Oxohexadecanoyl-[acp] + NADPH + H+ (R04543, EC 1.1.1.100). Catalysed by 3-oxoacyl-[acyl-carrier protein] reductase: CJ739_3049, CJ739_3457, CJ739_786, CJ739_851.
Step 27: (3R)-3-Hydroxypalmitoyl-[acyl-carrier protein] <=> trans-Hexadec-2-enoyl-[acp]. (3R)-3-Hydroxypalmitoyl-[acyl-carrier protein] <=> trans-Hexadec-2-enoyl-[acp] + H2O (R04544, EC 4.2.1.59). Catalysed by UDP-3-O-[3-hydroxymyristoyl] N-acetylglucosamine deacetylase / 3-hydroxyacyl-[acyl-carrier-protein] dehydratase: CJ739_3462.
Step 28: trans-Hexadec-2-enoyl-[acp] <=> Hexadecanoyl-[acp]. Hexadecanoyl-[acp] + NAD+ <=> trans-Hexadec-2-enoyl-[acp] + NADH + H+ (R04969, EC 1.3.1.9). Catalysed by enoyl-[acyl-carrier protein] reductase I: CJ739_4051; enoyl-[acyl-carrier protein] reductase II: CJ739_3978. Alternatively: Hexadecanoyl-[acp] + NADP+ <=> trans-Hexadec-2-enoyl-[acp] + NADPH + H+ (R04970, EC 1.3.1.10). Catalysed by enoyl-[acyl-carrier protein] reductase I: CJ739_4051.

[Citrate cycle (TCA cycle, Krebs cycle) (module M00009, complete in this genome)]
Step 1: Acetyl-CoA + Oxaloacetate <=> Citrate. Citrate + CoA <=> Acetyl-CoA + H2O + Oxaloacetate (R00351, EC 2.3.3.1). Catalysed by citrate synthase: CJ739_458.
Step 2: Citrate <=> Isocitrate. Citrate <=> cis-Aconitate + H2O (R01325, EC 4.2.1.3). Catalysed by aconitate hydratase 2 / 2-methylisocitrate dehydratase: CJ739_2884; aconitate hydratase A / 2-methylisocitrate dehydratase: CJ739_2885. Then: Isocitrate <=> cis-Aconitate + H2O (R01900, EC 4.2.1.3). Catalysed by aconitate hydratase 2 / 2-methylisocitrate dehydratase: CJ739_2884; aconitate hydratase A / 2-methylisocitrate dehydratase: CJ739_2885. Alternatively: Citrate <=> Isocitrate (R01324, EC 4.2.1.3). Catalysed by aconitate hydratase 2 / 2-methylisocitrate dehydratase: CJ739_2884; aconitate hydratase A / 2-methylisocitrate dehydratase: CJ739_2885.
Step 3: Isocitrate <=> 2-Oxoglutarate. Isocitrate + NADP+ <=> Oxalosuccinate + NADPH + H+ (R01899, EC 1.1.1.42). Catalysed by isocitrate dehydrogenase: CJ739_16. Then: Oxalosuccinate <=> 2-Oxoglutarate + CO2 (R00268, EC 1.1.1.42). Catalysed by isocitrate dehydrogenase: CJ739_16. Alternatively: Isocitrate + NADP+ <=> 2-Oxoglutarate + CO2 + NADPH + H+ (R00267, EC 1.1.1.42). Catalysed by isocitrate dehydrogenase: CJ739_16.
Step 4: 2-Oxoglutarate + Enzyme N6-(lipoyl)lysine => [Dihydrolipoyllysine-residue succinyltransferase] S-succinyldihydrolipoyllysine. 2-Oxoglutarate + Thiamin diphosphate <=> 3-Carboxy-1-hydroxypropyl-ThPP + CO2 (R00621, EC 1.2.4.2). Catalysed by 2-oxoglutarate dehydrogenase E1 component: CJ739_1909. Then: 3-Carboxy-1-hydroxypropyl-ThPP + Enzyme N6-(lipoyl)lysine <=> [Dihydrolipoyllysine-residue succinyltransferase] S-succinyldihydrolipoyllysine + Thiamin diphosphate (R03316, EC 1.2.4.2). Catalysed by 2-oxoglutarate dehydrogenase E1 component: CJ739_1909. Alternatively: 2-Oxoglutarate + Enzyme N6-(lipoyl)lysine <=> [Dihydrolipoyllysine-residue succinyltransferase] S-succinyldihydrolipoyllysine + CO2 (R01700, EC 1.2.4.2). Catalysed by 2-oxoglutarate dehydrogenase E1 component: CJ739_1909.
Step 5: [Dihydrolipoyllysine-residue succinyltransferase] S-succinyldihydrolipoyllysine => Succinyl-CoA + Enzyme N6-(dihydrolipoyl)lysine. Succinyl-CoA + Enzyme N6-(dihydrolipoyl)lysine <=> CoA + [Dihydrolipoyllysine-residue succinyltransferase] S-succinyldihydrolipoyllysine (R02570, EC 2.3.1.61). Catalysed by 2-oxoglutarate dehydrogenase E2 component (dihydrolipoamide succinyltransferase): CJ739_1910, CJ739_2741.
Step 6: Enzyme N6-(dihydrolipoyl)lysine <=> Enzyme N6-(lipoyl)lysine. Enzyme N6-(dihydrolipoyl)lysine + NAD+ <=> Enzyme N6-(lipoyl)lysine + NADH + H+ (R07618, EC 1.8.1.4). Catalysed by dihydrolipoyl dehydrogenase: CJ739_2942, CJ739_3955.
- Alternative to steps 4-5: 2-Oxoglutarate <=> Succinyl-CoA. 2 Reduced ferredoxin + Succinyl-CoA + CO2 + 2 H+ <=> 2 Oxidized ferredoxin + 2-Oxoglutarate + CoA (R01197, EC 1.2.7.11, 1.2.7.3). Catalysed by 2-oxoglutarate/2-oxoacid ferredoxin oxidoreductase subunit alpha: CJ739_1138, CJ739_1139; 2-oxoglutarate/2-oxoacid ferredoxin oxidoreductase subunit beta: CJ739_1137.
Step 7: Succinyl-CoA <=> Succinate. ATP + Succinate + CoA <=> ADP + Orthophosphate + Succinyl-CoA (R00405, EC 6.2.1.5). Catalysed by succinyl-CoA synthetase alpha subunit: CJ739_3458; succinyl-CoA synthetase beta subunit: CJ739_2817.
Step 8: Succinate <=> Fumarate. Quinone + Succinate <=> Hydroquinone + Fumarate (R02164, EC 1.3.5.1). Catalysed by succinate dehydrogenase flavoprotein subunit: CJ739_1228; succinate dehydrogenase iron-sulfur subunit: CJ739_1227; succinate dehydrogenase cytochrome b subunit: CJ739_1229.
Step 9: Fumarate <=> (S)-Malate. (S)-Malate <=> Fumarate + H2O (R01082, EC 4.2.1.2). Catalysed by fumarate hydratase, class II: CJ739_3328.
Step 10: (S)-Malate <=> Oxaloacetate. (S)-Malate + NAD+ <=> Oxaloacetate + NADH + H+ (R00342, EC 1.1.1.37). Catalysed by malate dehydrogenase: CJ739_2319.

[Valine/isoleucine biosynthesis, pyruvate => valine / 2-oxobutanoate => isoleucine (module M00019, complete in this genome)]
Step 1: Pyruvate <=> (S)-2-Acetolactate. (S)-2-Acetolactate + CO2 <=> 2 Pyruvate (R00226, EC 2.2.1.6). Catalysed by acetolactate synthase I/II/III large subunit: CJ739_2097; acetolactate synthase I/III small subunit: CJ739_2098.
Step 2: (S)-2-Acetolactate <=> 3-Hydroxy-3-methyl-2-oxobutanoic acid (R05071, EC 1.1.1.86). Catalysed by ketol-acid reductoisomerase: CJ739_2099.
Step 3: 3-Hydroxy-3-methyl-2-oxobutanoic acid => (R)-2,3-Dihydroxy-3-methylbutanoate. (R)-2,3-Dihydroxy-3-methylbutanoate + NADP+ <=> 3-Hydroxy-3-methyl-2-oxobutanoic acid + NADPH + H+ (R04440, EC 1.1.1.86). Catalysed by ketol-acid reductoisomerase: CJ739_2099.
- Alternative to steps 2-3: (S)-2-Acetolactate => (R)-2,3-Dihydroxy-3-methylbutanoate. (R)-2,3-Dihydroxy-3-methylbutanoate + NADP+ <=> (S)-2-Acetolactate + NADPH + H+ (R04439, EC 1.1.1.86). Catalysed by ketol-acid reductoisomerase: CJ739_2099.
Step 4: (R)-2,3-Dihydroxy-3-methylbutanoate <=> 3-Methyl-2-oxobutanoic acid. (R)-2,3-Dihydroxy-3-methylbutanoate <=> 3-Methyl-2-oxobutanoic acid + H2O (R04441, EC 4.2.1.9). Catalysed by dihydroxy-acid dehydratase: CJ739_2096.
Step 5: 3-Methyl-2-oxobutanoic acid <=> L-Valine. L-Valine + 2-Oxoglutarate <=> 3-Methyl-2-oxobutanoic acid + L-Glutamate (R01214, EC 2.6.1.42). Catalysed by branched-chain amino acid aminotransferase: CJ739_2797, CJ739_3923.
Step 6: New starting compound: 2-Oxobutanoate <=> (S)-2-Aceto-2-hydroxybutanoate. Pyruvate + 2-Oxobutanoate <=> (S)-2-Aceto-2-hydroxybutanoate + CO2 (R08648, EC 2.2.1.6). Catalysed by acetolactate synthase I/II/III large subunit: CJ739_2097; acetolactate synthase I/III small subunit: CJ739_2098.
Step 7: (S)-2-Aceto-2-hydroxybutanoate <=> (R)-3-Hydroxy-3-methyl-2-oxopentanoate (R05069, EC 1.1.1.86). Catalysed by ketol-acid reductoisomerase: CJ739_2099.
Step 8: (R)-3-Hydroxy-3-methyl-2-oxopentanoate => (R)-2,3-Dihydroxy-3-methylpentanoate. (R)-2,3-Dihydroxy-3-methylpentanoate + NADP+ <=> (R)-3-Hydroxy-3-methyl-2-oxopentanoate + NADPH + H+ (R05068, EC 1.1.1.86). Catalysed by ketol-acid reductoisomerase: CJ739_2099.
Step 9: (R)-2,3-Dihydroxy-3-methylpentanoate <=> (S)-3-Methyl-2-oxopentanoic acid. (R)-2,3-Dihydroxy-3-methylpentanoate <=> (S)-3-Methyl-2-oxopentanoic acid + H2O (R05070, EC 4.2.1.9). Catalysed by dihydroxy-acid dehydratase: CJ739_2096.
Step 10: (S)-3-Methyl-2-oxopentanoic acid <=> L-Isoleucine. L-Isoleucine + 2-Oxoglutarate <=> (S)-3-Methyl-2-oxopentanoic acid + L-Glutamate (R02199, EC 2.6.1.42). Catalysed by branched-chain amino acid aminotransferase: CJ739_2797, CJ739_3923.

[De novo purine biosynthesis, PRPP + glutamine => IMP (module M00048, complete in this genome)]
Step 1: 5-Phospho-alpha-D-ribose 1-diphosphate + L-Glutamine <=> 5-Phosphoribosylamine. 5-Phosphoribosylamine + Diphosphate + L-Glutamate <=> L-Glutamine + 5-Phospho-alpha-D-ribose 1-diphosphate + H2O (R01072, EC 2.4.2.14). Catalysed by amidophosphoribosyltransferase: CJ739_1655.
Step 2: 5-Phosphoribosylamine <=> 5'-Phosphoribosylglycinamide. ATP + 5-Phosphoribosylamine + Glycine <=> ADP + Orthophosphate + 5'-Phosphoribosylglycinamide (R04144, EC 6.3.4.13). Catalysed by phosphoribosylamine---glycine ligase: CJ739_1483, CJ739_2322.
Step 3: 5'-Phosphoribosylglycinamide <=> 5'-Phosphoribosyl-N-formylglycinamide. 10-Formyltetrahydrofolate + 5'-Phosphoribosylglycinamide <=> Tetrahydrofolate + 5'-Phosphoribosyl-N-formylglycinamide (R04325, EC 2.1.2.2). Catalysed by phosphoribosylglycinamide formyltransferase 1: CJ739_1652.
Step 4: 5'-Phosphoribosyl-N-formylglycinamide <=> 2-(Formamido)-N1-(5'-phosphoribosyl)acetamidine. ATP + 5'-Phosphoribosyl-N-formylglycinamide + L-Glutamine + H2O <=> ADP + Orthophosphate + 2-(Formamido)-N1-(5'-phosphoribosyl)acetamidine + L-Glutamate (R04463, EC 6.3.5.3). Catalysed by phosphoribosylformylglycinamidine synthase: CJ739_401.
Step 5: 2-(Formamido)-N1-(5'-phosphoribosyl)acetamidine <=> Aminoimidazole ribotide. ATP + 2-(Formamido)-N1-(5'-phosphoribosyl)acetamidine <=> ADP + Orthophosphate + Aminoimidazole ribotide (R04208, EC 6.3.3.1). Catalysed by phosphoribosylformylglycinamidine cyclo-ligase: CJ739_2773.
Step 6: Aminoimidazole ribotide <=> 5-Carboxyamino-1-(5-phospho-D-ribosyl)imidazole. ATP + Aminoimidazole ribotide + HCO3- <=> ADP + Orthophosphate + 5-Carboxyamino-1-(5-phospho-D-ribosyl)imidazole (R07404, EC 6.3.4.18). Catalysed by 5-(carboxyamino)imidazole ribonucleotide synthase: CJ739_825.
Step 7: 5-Carboxyamino-1-(5-phospho-D-ribosyl)imidazole <=> 1-(5-Phospho-D-ribosyl)-5-amino-4-imidazolecarboxylate (R07405, EC 5.4.99.18). Catalysed by 5-(carboxyamino)imidazole ribonucleotide mutase: CJ739_828.
Step 8: 1-(5-Phospho-D-ribosyl)-5-amino-4-imidazolecarboxylate <=> 1-(5'-Phosphoribosyl)-5-amino-4-(N-succinocarboxamide)-imidazole. ATP + 1-(5-Phospho-D-ribosyl)-5-amino-4-imidazolecarboxylate + L-Aspartate <=> ADP + Orthophosphate + 1-(5'-Phosphoribosyl)-5-amino-4-(N-succinocarboxamide)-imidazole (R04591, EC 6.3.2.6). Catalysed by phosphoribosylaminoimidazole-succinocarboxamide synthase: CJ739_3835.
Step 9: 1-(5'-Phosphoribosyl)-5-amino-4-(N-succinocarboxamide)-imidazole <=> 1-(5'-Phosphoribosyl)-5-amino-4-imidazolecarboxamide. 1-(5'-Phosphoribosyl)-5-amino-4-(N-succinocarboxamide)-imidazole <=> Fumarate + 1-(5'-Phosphoribosyl)-5-amino-4-imidazolecarboxamide (R04559, EC 4.3.2.2). Catalysed by adenylosuccinate lyase: CJ739_336.
Step 10: 1-(5'-Phosphoribosyl)-5-amino-4-imidazolecarboxamide <=> 1-(5'-Phosphoribosyl)-5-formamido-4-imidazolecarboxamide. 10-Formyltetrahydrofolate + 1-(5'-Phosphoribosyl)-5-amino-4-imidazolecarboxamide <=> Tetrahydrofolate + 1-(5'-Phosphoribosyl)-5-formamido-4-imidazolecarboxamide (R04560, EC 2.1.2.3). Catalysed by phosphoribosylaminoimidazolecarboxamide formyltransferase / IMP cyclohydrolase: CJ739_2187.
Step 11: 1-(5'-Phosphoribosyl)-5-formamido-4-imidazolecarboxamide <=> IMP. IMP + H2O <=> 1-(5'-Phosphoribosyl)-5-formamido-4-imidazolecarboxamide (R01127, EC 3.5.4.10). Catalysed by phosphoribosylaminoimidazolecarboxamide formyltransferase / IMP cyclohydrolase: CJ739_2187.

[Heme biosynthesis, plants and bacteria, glutamate => heme (module M00121, complete in this genome)]
Step 1: L-Glutamate <=> L-Glutamyl-tRNA(Glu). tRNA(Glu) + L-Glutamate + ATP <=> L-Glutamyl-tRNA(Glu) + Diphosphate + AMP (R05578, EC 6.1.1.17). Catalysed by glutamyl-tRNA synthetase: CJ739_1521.
Step 2: L-Glutamyl-tRNA(Glu) <=> (S)-4-Amino-5-oxopentanoate. L-Glutamyl-tRNA(Glu) + NADPH + H+ <=> (S)-4-Amino-5-oxopentanoate + tRNA(Glu) + NADP+ (R04109, EC 1.2.1.70). Catalysed by glutamyl-tRNA reductase: CJ739_1408.
Step 3: (S)-4-Amino-5-oxopentanoate <=> 5-Aminolevulinate. 5-Aminolevulinate <=> (S)-4-Amino-5-oxopentanoate (R02272, EC 5.4.3.8). Catalysed by glutamate-1-semialdehyde 2,1-aminomutase: CJ739_2247.
Step 4: 5-Aminolevulinate <=> Porphobilinogen. 2 5-Aminolevulinate <=> Porphobilinogen + 2 H2O (R00036, EC 4.2.1.24). Catalysed by porphobilinogen synthase: CJ739_1418.
Step 5: Porphobilinogen <=> Hydroxymethylbilane. 4 Porphobilinogen + H2O <=> Hydroxymethylbilane + 4 Ammonia (R00084, EC 2.5.1.61). Catalysed by hydroxymethylbilane synthase: CJ739_1409.
Step 6: Hydroxymethylbilane <=> Uroporphyrinogen III. Hydroxymethylbilane <=> Uroporphyrinogen III + H2O (R03165, EC 4.2.1.75). Catalysed by uroporphyrinogen-III synthase: CJ739_1161.
Step 7: Uroporphyrinogen III <=> Coproporphyrinogen III. Uroporphyrinogen III <=> Coproporphyrinogen III + 4 CO2 (R03197, EC 4.1.1.37). Catalysed by uroporphyrinogen decarboxylase: CJ739_1412.
Step 8: Coproporphyrinogen III <=> Protoporphyrinogen IX. Coproporphyrinogen III + Oxygen <=> Protoporphyrinogen IX + 2 CO2 + 2 H2O (R03220, EC 1.3.3.3). Catalysed by coproporphyrinogen III oxidase: CJ739_1416. Alternatively: Coproporphyrinogen III + 2 S-Adenosyl-L-methionine <=> Protoporphyrinogen IX + 2 CO2 + 2 L-Methionine + 2 5'-Deoxyadenosine (R06895, EC 1.3.98.3). Catalysed by oxygen-independent coproporphyrinogen III oxidase: CJ739_436.
Step 9: Protoporphyrinogen IX <=> Protoporphyrin. Protoporphyrinogen IX + 3 Acceptor <=> Protoporphyrin + 3 Reduced acceptor (R12605, EC 1.3.99.-). Catalysed by protoporphyrinogen IX oxidase: CJ739_1400.
Step 10: Protoporphyrin <=> Heme. Protoporphyrin + Fe2+ <=> Heme + 2 H+ (R00310, EC 4.98.1.1). Catalysed by protoporphyrin/coproporphyrin ferrochelatase: CJ739_1402.

[Histidine biosynthesis, PRPP => histidine (module M00026, complete in this genome)]
Step 1: 5-Phospho-alpha-D-ribose 1-diphosphate <=> 1-(5-Phospho-D-ribosyl)-ATP. 1-(5-Phospho-D-ribosyl)-ATP + Diphosphate <=> ATP + 5-Phospho-alpha-D-ribose 1-diphosphate (R01071, EC 2.4.2.17). Catalysed by ATP phosphoribosyltransferase: CJ739_3453.
Step 2: 1-(5-Phospho-D-ribosyl)-ATP <=> Phosphoribosyl-AMP. 1-(5-Phospho-D-ribosyl)-ATP + H2O <=> Phosphoribosyl-AMP + Diphosphate (R04035, EC 3.6.1.31). Catalysed by phosphoribosyl-AMP cyclohydrolase / phosphoribosyl-ATP pyrophosphohydrolase: CJ739_3444.
Step 3: Phosphoribosyl-AMP <=> 5-(5-Phospho-D-ribosylaminoformimino)-1-(5-phosphoribosyl)-imidazole-4-carboxamide. Phosphoribosyl-AMP + H2O <=> 5-(5-Phospho-D-ribosylaminoformimino)-1-(5-phosphoribosyl)-imidazole-4-carboxamide (R04037, EC 3.5.4.19). Catalysed by phosphoribosyl-AMP cyclohydrolase / phosphoribosyl-ATP pyrophosphohydrolase: CJ739_3444.
Step 4: 5-(5-Phospho-D-ribosylaminoformimino)-1-(5-phosphoribosyl)-imidazole-4-carboxamide <=> N-(5'-Phospho-D-1'-ribulosylformimino)-5-amino-1-(5''-phospho-D-ribosyl)-4-imidazolecarboxamide (R04640, EC 5.3.1.16). Catalysed by phosphoribosylformimino-5-aminoimidazole carboxamide ribotide isomerase: CJ739_3446.
Step 5: N-(5'-Phospho-D-1'-ribulosylformimino)-5-amino-1-(5''-phospho-D-ribosyl)-4-imidazolecarboxamide <=> D-erythro-1-(Imidazol-4-yl)glycerol 3-phosphate. N-(5'-Phospho-D-1'-ribulosylformimino)-5-amino-1-(5''-phospho-D-ribosyl)-4-imidazolecarboxamide + L-Glutamine <=> D-erythro-1-(Imidazol-4-yl)glycerol 3-phosphate + 1-(5'-Phosphoribosyl)-5-amino-4-imidazolecarboxamide + L-Glutamate (R04558, EC 4.3.2.10). Catalysed by imidazole glycerol-phosphate synthase subunit HisF: CJ739_3445; imidazole glycerol-phosphate synthase subunit HisH: CJ739_3448.
Step 6: D-erythro-1-(Imidazol-4-yl)glycerol 3-phosphate <=> 3-(Imidazol-4-yl)-2-oxopropyl phosphate. D-erythro-1-(Imidazol-4-yl)glycerol 3-phosphate <=> 3-(Imidazol-4-yl)-2-oxopropyl phosphate + H2O (R03457, EC 4.2.1.19). Catalysed by imidazoleglycerol-phosphate dehydratase / histidinol-phosphatase: CJ739_3449.
Step 7: 3-(Imidazol-4-yl)-2-oxopropyl phosphate <=> L-Histidinol phosphate. L-Histidinol phosphate + 2-Oxoglutarate <=> 3-(Imidazol-4-yl)-2-oxopropyl phosphate + L-Glutamate (R03243, EC 2.6.1.9). Catalysed by histidinol-phosphate aminotransferase: CJ739_3451.
Step 8: L-Histidinol phosphate <=> L-Histidinol. L-Histidinol phosphate + H2O <=> L-Histidinol + Orthophosphate (R03013, EC 3.1.3.15). Catalysed by imidazoleglycerol-phosphate dehydratase / histidinol-phosphatase: CJ739_3449.
Step 9: L-Histidinol <=> L-Histidinal. L-Histidinol + NAD+ <=> L-Histidinal + NADH + H+ (R03012, EC 1.1.1.23). Catalysed by histidinol dehydrogenase: CJ739_3452.
Step 10: L-Histidinal <=> L-Histidine. L-Histidinal + H2O + NAD+ <=> L-Histidine + NADH + H+ (R01163, EC 1.1.1.23). Catalysed by histidinol dehydrogenase: CJ739_3452.

[Lysine biosynthesis, DAP aminotransferase pathway, aspartate => lysine (module M00527, complete in this genome)]
Step 1: L-Aspartate <=> 4-Phospho-L-aspartate. ATP + L-Aspartate <=> ADP + 4-Phospho-L-aspartate (R00480, EC 2.7.2.4). Catalysed by aspartate kinase: CJ739_1232, CJ739_1804; bifunctional aspartokinase / homoserine dehydrogenase 1: CJ739_2119, CJ739_3520.
Step 2: 4-Phospho-L-aspartate <=> L-Aspartate 4-semialdehyde. L-Aspartate 4-semialdehyde + Orthophosphate + NADP+ <=> 4-Phospho-L-aspartate + NADPH + H+ (R02291, EC 1.2.1.11). Catalysed by aspartate-semialdehyde dehydrogenase: CJ739_1620.
Step 3: L-Aspartate 4-semialdehyde <=> (2S,4S)-4-Hydroxy-2,3,4,5-tetrahydrodipicolinate. L-Aspartate 4-semialdehyde + Pyruvate <=> (2S,4S)-4-Hydroxy-2,3,4,5-tetrahydrodipicolinate + H2O (R10147, EC 4.3.3.7). Catalysed by 4-hydroxy-tetrahydrodipicolinate synthase: CJ739_4057.
Step 4: (2S,4S)-4-Hydroxy-2,3,4,5-tetrahydrodipicolinate <=> 2,3,4,5-Tetrahydrodipicolinate. 2,3,4,5-Tetrahydrodipicolinate + NAD+ + H2O <=> (2S,4S)-4-Hydroxy-2,3,4,5-tetrahydrodipicolinate + NADH + H+ (R04198, EC 1.17.1.8). Catalysed by 4-hydroxy-tetrahydrodipicolinate reductase: CJ739_2356. Alternatively: 2,3,4,5-Tetrahydrodipicolinate + NADP+ + H2O <=> (2S,4S)-4-Hydroxy-2,3,4,5-tetrahydrodipicolinate + NADPH + H+ (R04199, EC 1.17.1.8). Catalysed by 4-hydroxy-tetrahydrodipicolinate reductase: CJ739_2356.
Step 5: 2,3,4,5-Tetrahydrodipicolinate <=> LL-2,6-Diaminoheptanedioate. LL-2,6-Diaminoheptanedioate + 2-Oxoglutarate <=> 2,3,4,5-Tetrahydrodipicolinate + L-Glutamate + H2O (R07613, EC 2.6.1.83). Catalysed by LL-diaminopimelate aminotransferase: CJ739_2145.
Step 6: LL-2,6-Diaminoheptanedioate <=> meso-2,6-Diaminoheptanedioate (R02735, EC 5.1.1.7). Catalysed by diaminopimelate epimerase: CJ739_10.
Step 7: meso-2,6-Diaminoheptanedioate <=> L-Lysine. meso-2,6-Diaminoheptanedioate <=> L-Lysine + CO2 (R00451, EC 4.1.1.20). Catalysed by diaminopimelate decarboxylase: CJ739_2816.

[Deoxyribonucleotide biosynthesis, ADP/GDP/CDP/UDP => dATP/dGTP/dCTP/dUTP (module M00053, complete in this genome)]
Step 1: ADP <=> dADP. dADP + Thioredoxin disulfide + H2O <=> Thioredoxin + ADP (R02017, EC 1.17.4.1). Catalysed by ribonucleoside-diphosphate reductase alpha chain: CJ739_1853, CJ739_2775, CJ739_3212; ribonucleoside-diphosphate reductase beta chain: CJ739_1852.
Step 2: dADP <=> dATP. ATP + dADP <=> ADP + dATP (R01137, EC 2.7.4.6). Catalysed by nucleoside-diphosphate kinase: CJ739_2339.
Step 3: New starting compound: GDP <=> dGDP. dGDP + Thioredoxin disulfide + H2O <=> GDP + Thioredoxin (R02019, EC 1.17.4.1). Catalysed by ribonucleoside-diphosphate reductase alpha chain: CJ739_1853, CJ739_2775, CJ739_3212; ribonucleoside-diphosphate reductase beta chain: CJ739_1852.
Step 4: dGDP <=> dGTP. ATP + dGDP <=> ADP + dGTP (R01857, EC 2.7.4.6). Catalysed by nucleoside-diphosphate kinase: CJ739_2339.
Step 5: New starting compound: CDP <=> dCDP. dCDP + Thioredoxin disulfide + H2O <=> Thioredoxin + CDP (R02024, EC 1.17.4.1). Catalysed by ribonucleoside-diphosphate reductase alpha chain: CJ739_1853, CJ739_2775, CJ739_3212; ribonucleoside-diphosphate reductase beta chain: CJ739_1852.
Step 6: dCDP <=> dCTP. ATP + dCDP <=> ADP + dCTP (R02326, EC 2.7.4.6). Catalysed by nucleoside-diphosphate kinase: CJ739_2339.
Step 7: New starting compound: UDP <=> dUDP. dUDP + Thioredoxin disulfide + H2O <=> Thioredoxin + UDP (R02018, EC 1.17.4.1). Catalysed by ribonucleoside-diphosphate reductase alpha chain: CJ739_1853, CJ739_2775, CJ739_3212; ribonucleoside-diphosphate reductase beta chain: CJ739_1852.
